bin_022 (David-Lee86/min-com-choc): L-tryptophan biosynthesis
Organism: an organism or community that the file does not name
6 reactions and 6 genes.

reaction | equation | compartment | EC | gene rule | PMID
ANTHRANSYN-RXN: Chorismate pyruvate-lyase (amino-accepting) | chorismate + L-glutamine -> H+ + anthranilate + L-glutamate + pyruvate | cytosol | - | (bin_022_contig102_30104_30751_-) or (bin_022_contig102_29463_31517_-) or (bin_022_contig102_28862_29587_-) or (bin_022_contig102_28348_28839_-) | -
PRTRANS-RXN: N-(5-Phospho-D-ribosyl)anthranilate:pyrophosphate | anthranilate + 5-phospho-α-D-ribose 1-diphosphate -> N-(5-phosphoribosyl)-anthranilate + diphosphate | cytosol | - | (bin_022_contig102_28862_29587_-) or (bin_022_contig102_28348_28839_-) | -
PRAISOM-RXN: N-(5-Phospho-beta-D-ribosyl)anthranilate ketol-isomerase | N-(5-phosphoribosyl)-anthranilate -> 1-(2-carboxyphenylamino)-1-deoxy-D-ribulose 5-phosphate | cytosol | - | bin_022_contig76_548_1204_- | -
IGPSYN-RXN: 1-(2-Carboxyphenylamino)-1-deoxy-D-ribulose-5-phosphate | H+ + 1-(2-carboxyphenylamino)-1-deoxy-D-ribulose 5-phosphate -> (1S,2R)-1-C-(indol-3-yl)glycerol 3-phosphate + CO2 + H2O | cytosol | - | bin_022_contig102_27425_28351_- | -
RXN0-2381: (1S,2R)-1-C-(indol-3-yl)glycerol 3-phosphate | (1S,2R)-1-C-(indol-3-yl)glycerol 3-phosphate -> indole + D-glyceraldehyde 3-phosphate | cytosol | - | - | -
RXN0-2382: L-Serine hydro-lyase (adding indoleglycerol-phosphate) | L-serine + indole -> L-tryptophan + H2O | cytosol | - | - | -

Genes: bin_022_contig76_548_1204_-, bin_022_contig102_30104_30751_-, bin_022_contig102_29463_31517_-, bin_022_contig102_28862_29587_-, bin_022_contig102_28348_28839_-, bin_022_contig102_27425_28351_-